Pathway: Exopolysaccharide biosynthesis - Dehalococcoides mccartyi CG5
KEGG pathway dmz00543
Organism: Dehalococcoides mccartyi CG5 (Prokaryotes > Bacteria > Chloroflexota > Dehalococcoides)
Projected from a reference pathway through KEGG orthologs, so not all of it need apply to this organism.
Class: Metabolism > Glycan biosynthesis and metabolism

Genes
- X794_07205: serine O-acetyltransferase [K00640; EC 2.3.1.30]
